Generated by Sylvain (bioasp/meneco): Transport, Outer Membrane
Organism: an organism or community that the file does not name
35 reactions.
The model file names no subsystems; reactions are grouped by the subsystem or pathway that their identifiers have in BiGG, VMH, KEGG or MetaCyc, so a group may be only a fragment of its pathway.

1. maltotetraoseMaltotriose transport via diffusion (extracellular to periplasm) irreversible (MALTTTRtexi)
   Maltotetraose [extracellular space] -> Maltotetraose [periplasm]

2. Coprogen transport via ton system (extracellular) (CPGNtonex)
   H+ [periplasm] + coprogen [extracellular space] -> coprogen [periplasm] + H+ [cytosol]

3. Fe(III)hydroxamine transport via ton system (extracellular) (FE3HOXtonex)
   H+ [periplasm] + Fe(III)hydroxamate [extracellular space] -> Fe(III)hydroxamate [periplasm] + H+ [cytosol]

4. ferroxamine transport via ton system (extracellular) (FEOXAMtonex)
   H+ [periplasm] + ferroxamine [extracellular space] -> ferroxamine [periplasm] + H+ [cytosol]

5. Hexadecenoate transport via facilitated irreversible diffusion (extracellular to periplasm) (HDCEAtexi)
   Hexadecenoate (n-C16:1) [extracellular space] -> Hexadecenoate (n-C16:1) [periplasm]

6. Fatty acid (dodecanoate) transport via facilitated irreversible diffusion (extracellular to periplasm) (DDCAtexi)
   Dodecanoate (n-C12:0) [extracellular space] -> Dodecanoate (n-C12:0) [periplasm]

7. adenosine transport via diffusion (extracellular to periplasm) (ADNtex)
   Adenosine [extracellular space] <-> Adenosine [periplasm]

8. Adenosylcobalimin transport via ton system (extermal) (ADOCBLtonex)
   H+ [periplasm] + Adenosylcobalamin [extracellular space] -> Adenosylcobalamin [periplasm] + H+ [cytosol]

9. N-acetylneuraminate transport via diffusion (extracellular to periplasm) (ACNAMtex)
   N-Acetylneuraminate [extracellular space] <-> N-Acetylneuraminate [periplasm]

10. Cob(1)alamin transport via ton system (extermal) (CBL1tonex)
   H+ [periplasm] + Cob(I)alamin [extracellular space] -> H+ [cytosol] + Cob(I)alamin [periplasm]

11. maltoseMaltotriose transport via diffusion (extracellular to periplasm) irreversible (MALTtexi)
   Maltose [extracellular space] -> Maltose [periplasm]

12. deoxyadenosine transport via diffusion (extracellular to periplasm) (DADNtex)
   Deoxyadenosine [extracellular space] <-> Deoxyadenosine [periplasm]

13. myo-inositol phosphate transport via diffusion (extracellular to periplasm) (MINOHPtexi)
   myo-Inositol hexakisphosphate [extracellular space] -> myo-Inositol hexakisphosphate [periplasm]

14. aerobactin transport via ton system (extracellular) (ARBTNtonex)
   H+ [periplasm] + Aerobactin [extracellular space] -> H+ [cytosol] + Aerobactin [periplasm]

15. Guanine transport via diffusion (extracellular to periplasm) (GUAtex)
   Guanine [extracellular space] <-> Guanine [periplasm]

16. Cobinamide transport via ton system (extermal) (CBItonex)
   Cobinamide [extracellular space] + H+ [periplasm] -> Cobinamide [periplasm] + H+ [cytosol]

17. Maltotriose transport via diffusion (extracellular to periplasm) irreversible (MALTTRtexi)
   Maltotriose [extracellular space] -> Maltotriose [periplasm]

18. copper transport out via proton antiport (CUt3)
   H+ [extracellular space] + Cu+ [cytosol] -> Cu+ [extracellular space] + H+ [cytosol]

19. protoheme transport irreversible out via diffusion (periplasm to extracellular) (PHEMEtiex)
   Protoheme [periplasm] -> Protoheme [extracellular space]

20. deoxyuridine transport via diffusion (extracellular to periplasm) (DURItex)
   Deoxyuridine [extracellular space] <-> Deoxyuridine [periplasm]

21. Tetradecenoate transport via facilitated irreversible diffusion (extracellular to periplasm) (TTDCEAtexi)
   tetradecenoate (n-C14:1) [extracellular space] -> tetradecenoate (n-C14:1) [periplasm]

22. Octadecenoate (n-C18:1) transport via facilitated irreversible diffusion (extracellular to periplasm) (OCDCEAtexi)
   octadecenoate (n-C18:1) [extracellular space] -> octadecenoate (n-C18:1) [periplasm]

23. deoxycytidine transport via diffusion (extracellular to periplasm) (DCYTtex)
   Deoxycytidine [extracellular space] <-> Deoxycytidine [periplasm]

24. ferric 2,3-dihydroxybenzoylserine transport via ton system (extracellular) (FE3DHBZStonex)
   H+ [periplasm] + ferric 2,3-dihydroxybenzoylserine [extracellular space] -> ferric 2,3-dihydroxybenzoylserine [periplasm] + H+ [cytosol]

25. inosine transport via diffusion (extracellular to periplasm) (INStex)
   Inosine [extracellular space] <-> Inosine [periplasm]

26. _1,4-alpha-D-glucan transport via diffusion (extracellular to periplasm) irreversible (14GLUCANtexi), EC 2.4.1.161
   1,4-alpha-D-glucan [extracellular space] -> 1,4-alpha-D-glucan [periplasm]

27. aerobactin secretion (to extracellular) (ARBTNtex)
   H+ [periplasm] + aerobactin minus Fe3 [periplasm] -> H+ [cytosol] + aerobactin minus Fe3 [extracellular space]

28. maltopentaoseMaltotriose transport via diffusion (extracellular to periplasm) irreversible (MALTPTtexi)
   Maltopentaose [extracellular space] -> Maltopentaose [periplasm]

29. Hexadecanoate transport via facilitated irreversible diffusion (extracellular to periplasm) (HDCAtexi)
   Hexadecanoate (n-C16:0) [extracellular space] -> Hexadecanoate (n-C16:0) [periplasm]

30. uridine transport via diffusion (extracellular to periplasm) (URItex)
   Uridine [extracellular space] <-> Uridine [periplasm]

31. ferrichrome transport via ton system (extracellular) (FECRMtonex)
   H+ [periplasm] + Ferrichrome [extracellular space] -> H+ [cytosol] + Ferrichrome [periplasm]

32. Fe-enterobactin transport via ton system (extracellular) (FEENTERtonex)
   Fe-enterobactin [extracellular space] + H+ [periplasm] -> Fe-enterobactin [periplasm] + H+ [cytosol]

33. ferric-dicitrate transport via ton system (extracellular) (FE3DCITtonex)
   H+ [periplasm] + Fe(III)dicitrate [extracellular space] -> Fe(III)dicitrate [periplasm] + H+ [cytosol]

34. Tetradecanoate transport via facilitated irreversible diffusion (extracellular to periplasm) (TTDCAtexi)
   tetradecanoate (n-C14:0) [extracellular space] -> tetradecanoate (n-C14:0) [periplasm]

35. KDO(2)-lipid IV A transport via vector (periplasm to extracellular) (K2L4Atex)
   KDO(2)-lipid IV(A) [periplasm] -> KDO(2)-lipid IV(A) [extracellular space]